Citric acid cycle in Blautia nov ERR2221260
Subsystem of AGORA2 Blautia nov ERR2221260, a genome-scale metabolic model of Blautia nov ERR2221260, version 2.01. It holds 10 reactions and 7 genes.

1. Oxaloacetate synthase, reversible (OAASr), EC 2.3.3.1, 2.3.3.3, 4.1.3.7
   Citrate + CoA + H+ <-> Acetyl-CoA + H2O + Oxaloacetate  (cytosol)
   Genes: ERR2221260.contigs.RAST.CDS.2859 or ERR2221260.contigs.RAST.CDS.2047
   MetaNetX MNXR1298

2. Malate Dehydrogenase (MDH), EC 1.1.1.299, 1.1.1.37
   L-malate + NAD+ <-> H+ + NADH + Oxaloacetate  (cytosol)
   Rhea 21435; KEGG R00342; MetaNetX MNXR101439

3. phosphoenolpyruvate carboxykinase (PPCKr), EC 4.1.1.49
   ATP + Oxaloacetate <-> ADP + CO2 + Phosphoenolpyruvate  (cytosol)
   Genes: ERR2221260.contigs.RAST.CDS.1582
   MetaNetX MNXR4383

4. succinate dehyrdogenase (SUCD4), EC 1.3.99.1
   FADH2 + Ubiquinone-8 <-> FAD + Ubiquinol-8  (cytosol)
   Genes: ERR2221260.contigs.RAST.CDS.119 and ERR2221260.contigs.RAST.CDS.120
   MetaNetX MNXR84240

5. fumarate reductase (FRD2), EC 1.3.99.1
   Fumarate + Menaquinol 8 -> Menaquinone 8 + Succinate  (cytosol)
   Genes: ERR2221260.contigs.RAST.CDS.120 or (ERR2221260.contigs.RAST.CDS.120 and ERR2221260.contigs.RAST.CDS.119)
   MetaNetX MNXR26704

6. succinate dehydrogenase (SUCD1), EC 1.3.5.2
   FAD + Succinate <-> FADH2 + Fumarate  (cytosol)
   Genes: ERR2221260.contigs.RAST.CDS.119 and ERR2221260.contigs.RAST.CDS.120 and unknown gene
   MetaNetX MNXR82874

7. fumarate reductase (FRD3), EC 1.3.99.1
   2-Demethylmenaquinol 8 + Fumarate -> 2-Demethylmenaquinone 8 + Succinate  (cytosol)
   Genes: ERR2221260.contigs.RAST.CDS.120 or (ERR2221260.contigs.RAST.CDS.119 and ERR2221260.contigs.RAST.CDS.120)
   MetaNetX MNXR69006

8. succinate dehydrogenase (irreversible) (SUCDi), EC 1.3.5.2
   Ubiquinone-8 + Succinate -> Fumarate + Ubiquinol-8  (cytosol)
   Genes: ERR2221260.contigs.RAST.CDS.120 or (ERR2221260.contigs.RAST.CDS.119 and ERR2221260.contigs.RAST.CDS.120)
   MetaNetX MNXR69008

9. fumarate reductase (FRD7), EC 1.3.99.1
   Fumarate + Ubiquinol-8 -> Ubiquinone-8 + Succinate  (cytosol)

10. Fumarase (FUM), EC 4.2.1.2
   Fumarate + H2O <-> L-malate  (cytosol)
   Genes: ERR2221260.contigs.RAST.CDS.2363 or ERR2221260.contigs.RAST.CDS.2362
   Rhea 12463; KEGG R01082; MetaNetX MNXR99705